Pathway: Pentose phosphate pathway - Streptococcus sp. KHUD_013
KEGG pathway stkk00030
Organism: Streptococcus sp. KHUD_013
Genes are placed on KEGG's reference pathway by orthology. The organism may not use every step.
Only part of this genome's gene assignments is listed here.
Class: Metabolism > Carbohydrate metabolism

[Pentose phosphate pathway, oxidative phase, glucose-6P => ribulose-5P (module M00006, partly present)]
1. beta-D-Glucose 6-phosphate => D-Glucono-1,5-lactone 6-phosphate. Reaction R02736 or R10907.
2. D-Glucono-1,5-lactone 6-phosphate => 6-Phospho-D-gluconate. Reaction R02035.
3. 6-Phospho-D-gluconate => D-Ribulose 5-phosphate. 6-Phospho-D-gluconate + NADP+ <=> D-Ribulose 5-phosphate + CO2 + NADPH + H+ (R01528, EC 1.1.1.44). Catalysed by 6-phosphogluconate dehydrogenase: gndA (ACOXXR_02155). Alternatively: 6-Phospho-D-gluconate + NAD+ <=> D-Ribulose 5-phosphate + CO2 + NADH + H+ (R10221, EC 1.1.1.343). Catalysed by 6-phosphogluconate dehydrogenase: gndA.
